RA3 (SystemsBioinformatics/pub-data): Purine metabolism
Organism: Pseudomonas putida KT2440
74 reactions and 60 genes.

reaction | equation | compartment | EC | gene rule | PMID
ATP phosphohydrolase | H2O + ATP -> ADP + Orthophosphate | system | 3.6.1.3, 3.6.1.5, 3.6.1.8, 3.6.1.15 | PP_0586 or PP_4261 or PP_5139 or PP_0041 or PP_4160 or PP_1657 | -
ATP diphosphohydrolase (diphosphate-forming); | H2O + ATP -> Diphosphate + AMP | system | 3.6.1.8, 3.6.1.9 | PP_1657 | -
ATP diphosphate-lyase (cyclizing; 3',5'-cyclic-AMP-forming) | ATP -> Diphosphate + 3',5'-Cyclic AMP | system | 4.6.1.1 | PP_5222 | -
adenosine 3',5'-phosphate 5'-nucleotidohydrolase | H2O + 3',5'-Cyclic AMP -> AMP | system | 3.1.4.17, 3.1.4.53 | PP_4917 | -
P1,P4-bis(5'-adenosyl)-tetraphosphate nucleotidebisphosphohydrolase | H2O + P1,P4-Bis(5'-adenosyl)tetraphosphate -> 2 ADP | system | 3.6.1.41 | PP_0399 | -
ATP:AMP phosphotransferase | ATP + AMP <-> 2 ADP | system | 2.7.4.3 | PP_1506 | -
AMP phosphoribohydrolase | H2O + AMP -> D-Ribose 5-phosphate + Adenine | system | 3.2.2.4 | PP_4779 | -
AMP:diphosphate phospho-D-ribosyltransferase | Diphosphate + AMP <-> 5-Phospho-alpha-D-ribose 1-diphosphate + Adenine | system | 2.4.2.7, 2.4.2.8 | PP_4266 or PP_0747 | -
5-phosphoribosylamine:diphosphate phospho-alpha-D-ribosyltransferase (glutamate-amidating) | Diphosphate + L-Glutamate + 5-Phosphoribosylamine <-> H2O + L-Glutamine + 5-Phospho-alpha-D-ribose 1-diphosphate | system | 2.4.2.14 | PP_2000 | -
Xanthosine-5'-phosphate:L-glutamine amido-ligase (AMP-forming) | H2O + ATP + L-Glutamine + Xanthosine 5'-phosphate <-> Diphosphate + AMP + L-Glutamate + GMP | system | 6.3.5.2 | PP_1032 | -
5'-Phosphoribosylformylglycinamide:L-glutamine amido-ligase (ADP-forming) | H2O + ATP + L-Glutamine + 5'-Phosphoribosyl-N-formylglycinamide <-> ADP + Orthophosphate + L-Glutamate + 2-(Formamido)-N1-(5'-phosphoribosyl)acetamidine | system | 6.3.5.3 | PP_1037 | -
2-(Formamido)-N1-(5-phosphoribosyl)acetamidine cyclo-ligase (ADP-forming) | ATP + 2-(Formamido)-N1-(5'-phosphoribosyl)acetamidine <-> ADP + Orthophosphate + Aminoimidazole ribotide | system | 6.3.3.1 | PP_1665 | -
5-amino-1-(5-phospho-D-ribosyl)imidazole:carbon-dioxide ligase (ADP-forming) | ATP + HCO3- + Aminoimidazole ribotide <-> ADP + Orthophosphate + 5-Carboxyamino-1-(5-phospho-D-ribosyl)imidazole | system | 6.3.4.18 | PP_5335 | -
5-carboxyamino-1-(5-phospho-D-ribosyl)imidazole carboxymutase | 5-Carboxyamino-1-(5-phospho-D-ribosyl)imidazole <-> 1-(5-Phospho-D-ribosyl)-5-amino-4-imidazolecarboxylate | system | 5.4.99.18 | PP_5336 | -
1-(5-Phosphoribosyl)-5-amino-4-carboxyimidazole:L-aspartate ligase (ADP-forming) | ATP + L-Aspartate + 1-(5-Phospho-D-ribosyl)-5-amino-4-imidazolecarboxylate <-> ADP + Orthophosphate + 1-(5'-Phosphoribosyl)-5-amino-4-(N-succinocarboxamide)-imidazole | system | 6.3.2.6 | PP_1240 | -
1-(5'-Phosphoribosyl)-5-amino-4-(N-succinocarboxamide)-imidazole AMP-lyase | 1-(5'-Phosphoribosyl)-5-amino-4-(N-succinocarboxamide)-imidazole <-> Fumarate + 1-(5'-Phosphoribosyl)-5-amino-4-imidazolecarboxamide | system | 4.3.2.2 | PP_4016 | -
N6-(1,2-dicarboxyethyl)AMP AMP-lyase (fumarate-forming) | N6-(1,2-Dicarboxyethyl)-AMP <-> AMP + Fumarate | system | 4.3.2.2 | PP_4016 | -
1-(5'-Phosphoribosyl)-5-amino-4-imidazolecarboxamide:pyrophosphate phosphoribosyltransferase | Diphosphate + 1-(5'-Phosphoribosyl)-5-amino-4-imidazolecarboxamide <-> 5-Phospho-alpha-D-ribose 1-diphosphate + 5-Amino-4-imidazolecarboxyamide | system | 2.4.2.7 | PP_4266 | -
IMP:diphosphate phospho-D-ribosyltransferase | Diphosphate + IMP <-> 5-Phospho-alpha-D-ribose 1-diphosphate + Hypoxanthine | system | 2.4.2.8 | PP_0747 | -
GMP:diphosphate 5-phospho-alpha-D-ribosyltransferase | Diphosphate + GMP <-> 5-Phospho-alpha-D-ribose 1-diphosphate + Guanine | system | 2.4.2.7, 2.4.2.8, 2.4.2.22 | PP_4266 or PP_0747 or PP_5265 | -
XMP:pyrophosphate phosphoribosyltransferase | Diphosphate + Xanthosine 5'-phosphate <-> 5-Phospho-alpha-D-ribose 1-diphosphate + Xanthine | system | 2.4.2.8, 2.4.2.22 | PP_0747 or PP_5265 | -
Guanine aminohydrolase | H2O + Guanine <-> Ammonia + Xanthine | system | 3.5.4.3 | PP_4281 | -
hypoxanthine:NAD+ oxidoreductase | H2O + NAD+ + Hypoxanthine <-> NADH + H+ + Xanthine | system | 1.17.1.4 | PP_3310 or PP_4279 or PP_3308 or PP_2477 or PP_4278 or PP_3309 or PP_2478 | -
xanthine:NAD+ oxidoreductase | H2O + NAD+ + Xanthine <-> NADH + H+ + Urate | system | 1.17.1.4 | PP_3310 or PP_4279 or PP_3308 or PP_2477 or PP_4278 or PP_3309 or PP_2478 | -
urate,NADH:oxygen oxidoreductase (5-hydroxyisourate forming) | NADH + Oxygen + H+ + Urate <-> H2O + NAD+ + 5-Hydroxyisourate | system | 1.14.13.113 | PP_3199 | -
Adenine aminohydrolase | H2O + Adenine <-> Ammonia + Hypoxanthine | system | 3.5.4.2 | PP_0591 | -
10-Formyltetrahydrofolate:5'-phosphoribosyl-5-amino-4-imidazolecarboxamide formyltransferase | 10-Formyltetrahydrofolate + 1-(5'-Phosphoribosyl)-5-amino-4-imidazolecarboxamide <-> Tetrahydrofolate + 1-(5'-Phosphoribosyl)-5-formamido-4-imidazolecarboxamide | system | 2.1.2.3 | PP_4822 | -
10-Formyltetrahydrofolate:5'-phosphoribosylglycinamide formyltransferase | 10-Formyltetrahydrofolate + 5'-Phosphoribosylglycinamide <-> Tetrahydrofolate + 5'-Phosphoribosyl-N-formylglycinamide | system | 2.1.2.2 | PP_1457 or PP_1664 | -
IMP 1,2-hydrolase (decyclizing) | H2O + IMP <-> 1-(5'-Phosphoribosyl)-5-formamido-4-imidazolecarboxamide | system | 2.1.2.3, 3.5.4.10 | PP_4822 | -
ATP:GMP phosphotransferase | ATP + GMP <-> ADP + GDP | system | 2.7.4.8 | PP_5296 | -
guanosine 5'-monophosphate phosphohydrolase | H2O + GMP <-> Orthophosphate + Guanosine | system | 3.1.3.5 | PP_1414 or PP_1620 or PP_0259 | -
Guanosine ribohydrolase | H2O + Guanosine -> D-Ribose + Guanine | system | 3.2.2.1, 3.2.2.8 | PP_2460 | -
Adenosine ribohydrolase | H2O + Adenosine <-> D-Ribose + Adenine | system | 3.2.2.1, 3.2.2.7, 3.2.2.8 | PP_2460 | -
Xanthosine-5'-phosphate:ammonia ligase (AMP-forming) | ATP + Ammonia + Xanthosine 5'-phosphate <-> Diphosphate + AMP + GMP | system | 6.3.5.2 | PP_1032 | -
adenosine 5'-monophosphate phosphohydrolase | H2O + AMP <-> Orthophosphate + Adenosine | system | 3.1.3.5 | PP_1414 or PP_1620 or PP_0259 | -
GTP diphosphohydrolase (diphosphate-forming); | H2O + GTP -> Diphosphate + GMP | system | 3.6.1.8, 3.6.1.- | PP_5100 or PP_1657 | -
ATP:GTP 3'-diphosphotransferase | ATP + GTP -> AMP + Guanosine 3'-diphosphate 5'-triphosphate | system | 2.7.6.5 | PP_1656 or PP_5302 | -
guanosine 3'-diphosphate 5'-triphosphate 5'-phosphohydrolase | H2O + Guanosine 3'-diphosphate 5'-triphosphate <-> Orthophosphate + Guanosine 3',5'-bis(diphosphate) | system | 3.6.1.11, 3.6.1.40 | PP_5216 | -
guanosine-3',5'-bis(diphosphate) 3'-diphosphohydrolase | H2O + Guanosine 3',5'-bis(diphosphate) <-> Diphosphate + GDP | system | 3.1.7.2 | PP_5302 | -
GTP:pyruvate 2-O-phosphotransferase | Pyruvate + GTP <-> GDP + Phosphoenolpyruvate | system | 2.7.1.40 | PP_1362 or PP_4301 | -
dATP:pyruvate 2-O-phosphotransferase | Pyruvate + dATP <-> Phosphoenolpyruvate + dADP | system | 2.7.1.40 | PP_1362 or PP_4301 | -
dGTP:pyruvate 2-O-phosphotransferase | Pyruvate + dGTP <-> Phosphoenolpyruvate + dGDP | system | 2.7.1.40 | PP_1362 or PP_4301 | -
2'-Deoxyguanosine 5'-diphosphate:oxidized-thioredoxin 2'-oxidoreductase | H2O + Thioredoxin disulfide + dGDP <-> GDP + Thioredoxin | system | 1.17.4.1 | PP_1179 or PP_1177 | -
2'-Deoxyadenosine 5'-diphosphate:oxidized-thioredoxin 2'-oxidoreductase | H2O + dADP + Thioredoxin disulfide <-> ADP + Thioredoxin | system | 1.17.4.1 | PP_1179 or PP_1177 | -
ATP:dGMP phosphotransferase | ATP + dGMP <-> ADP + dGDP | system | 2.7.4.8, 2.7.4.12 | PP_5296 | -
ATP:dAMP phosphotransferase | ATP + dAMP <-> ADP + dADP | system | 2.7.4.3, 2.7.4.11 | PP_1506 | -
GTP diphosphate-lyase (cyclizing; 3',5'-cyclic-GMP-forming) | GTP -> Diphosphate + 3',5'-Cyclic GMP | system | 4.6.1.1, 4.6.1.2 | PP_5222 | -
ATP:sulfate adenylyltransferase | ATP + Sulfate <-> Diphosphate + Adenylyl sulfate | system | 2.7.7.4 | PP_1304 or PP_1303 | -
ATP:adenylylsulfate 3'-phosphotransferase | ATP + Adenylyl sulfate <-> ADP + 3'-Phosphoadenylyl sulfate | system | 2.7.1.25 | PP_1304 | -
Inosine 5'-triphosphate pyrophosphohydrolase | H2O + ITP -> Diphosphate + IMP | system | 3.6.1.8, 3.6.1.- | PP_5100 or PP_1657 | -
inosine 5'-monophosphate phosphohydrolase | H2O + IMP <-> Orthophosphate + Inosine | system | 3.1.3.5, 3.1.3.99 | PP_1414 or PP_1620 or PP_0259 | -
Inosine ribohydrolase | H2O + Inosine -> D-Ribose + Hypoxanthine | system | 3.2.2.1, 3.2.2.2, 3.2.2.8 | PP_2460 | -
IMP:NAD+ oxidoreductase | H2O + NAD+ + IMP <-> NADH + H+ + Xanthosine 5'-phosphate | system | 1.1.1.205 | PP_1031 | -
xanthosine 5'-phosphate phosphohydrolase | H2O + Xanthosine 5'-phosphate <-> Orthophosphate + Xanthosine | system | 3.1.3.5 | PP_1414 or PP_1620 or PP_0259 | -
Xanthosine ribohydrolase | H2O + Xanthosine -> D-Ribose + Xanthine | system | 3.2.2.1 | PP_2460 | -
IMP:L-aspartate ligase (GDP-forming) | GTP + L-Aspartate + IMP <-> Orthophosphate + GDP + N6-(1,2-Dicarboxyethyl)-AMP | system | 6.3.4.4 | PP_4889 | -
ADP-ribose ribophosphohydrolase | H2O + ADP-ribose -> AMP + D-Ribose 5-phosphate | system | 3.6.1.13, 3.6.1.21, 3.6.1.53, 3.6.1.- | PP_0260 | -
2'-Deoxyguanosine 5'-triphosphate diphosphohydrolase | H2O + dGTP -> Diphosphate + dGMP | system | 3.6.1.- | PP_5100 | -
2'-deoxyguanosine 5'-monophosphate phosphohydrolase | H2O + dGMP <-> Orthophosphate + Deoxyguanosine | system | 3.1.3.5, 3.1.3.89 | PP_1414 or PP_1620 or PP_0259 | -
dGTP triphosphohydrolase | H2O + dGTP -> Deoxyguanosine + Triphosphate | system | 3.1.5.1 | PP_2102 | -
2'-deoxyadenosine 5'-monophosphate phosphohydrolase | H2O + dAMP <-> Orthophosphate + Deoxyadenosine | system | 3.1.3.5, 3.1.3.89 | PP_1414 or PP_1620 or PP_0259 | -
XTP pyrophosphohydrolase; | H2O + XTP -> Diphosphate + Xanthosine 5'-phosphate | system | 3.6.1.66, 3.6.1.- | PP_5100 | -
2'-Deoxyinosine-5'-triphosphate pyrophosphohydrolase; | H2O + dITP -> Diphosphate + 2'-Deoxyinosine 5'-phosphate | system | 3.6.1.66, 3.6.1.- | PP_5100 | -
2',3'-Cyclic AMP 3'-nucleotidohydrolase | H2O + 2',3'-Cyclic AMP -> 3'-AMP | system | 3.1.4.16 | PP_1414 | -
adenosine 3'-phosphate phosphohydrolase | H2O + 3'-AMP -> Orthophosphate + Adenosine | system | 3.1.3.6 | PP_1414 | -
5-Phospho-D-ribosylamine:glycine ligase (ADP-forming) | ATP + Glycine + 5-Phosphoribosylamine <-> ADP + Orthophosphate + 5'-Phosphoribosylglycinamide | system | 6.3.4.13 | PP_4823 | -
2',3'-Cyclic GMP 3'-nucleotidohydrolase | H2O + 2',3'-Cyclic GMP -> Guanosine 3'-phosphate | system | 3.1.4.16 | PP_1414 | -
Guanosine 3'-phosphate phosphohydrolase | H2O + Guanosine 3'-phosphate -> Orthophosphate + Guanosine | system | 3.1.3.6 | PP_1414 | -
Ureidoglycine aminohydrolase; | H2O + (S)-Ureidoglycine <-> Ammonia + (-)-Ureidoglycolate | system | 3.5.3.26 | PP_3530 | -
(S)-ureidoglycolate:NAD+ oxidoreductase | NAD+ + (-)-Ureidoglycolate <-> NADH + H+ + Oxalureate | system | 1.1.1.154, 1.1.1.350 | PP_2835 | -
(S)-Ureidoglycolate:NADP+ oxidoreductase | NADP+ + (-)-Ureidoglycolate <-> NADPH + H+ + Oxalureate | system | 1.1.1.154 | PP_2835 | -
5-hydroxy-2-oxo-4-ureido-2,5-dihydro-1H-imidazole-5-carboxylate carboxy-lyase [(S)-allantoin-forming] | 5-Hydroxy-2-oxo-4-ureido-2,5-dihydro-1H-imidazole-5-carboxylate <-> CO2 + (S)-Allantoin | system | 4.1.1.97 | PP_4287 | -
(S)-allantoin amidohydrolase | H2O + (S)-Allantoin <-> Allantoate | system | 3.5.2.5 | PP_4286 | -
allantoin racemase | (S)-Allantoin <-> (R)(-)-Allantoin | system | 5.1.99.3 | PP_4310 | -

Genes: PP_0586, PP_4261, PP_5139, PP_0041, PP_4160, PP_1657, PP_5222, PP_0399, PP_1506, PP_4779, PP_1414, PP_1620, PP_0259, PP_4266, PP_0747, PP_4917, PP_5296, PP_5302, PP_5100, PP_1656, PP_1362, PP_4301, PP_1304, PP_1303, PP_0260, PP_2000, PP_4016, PP_4822, PP_1031, PP_4889, PP_5265, PP_1032, PP_0591, PP_2460, PP_4281, PP_3310, PP_4279, PP_3308, PP_2477, PP_4278, PP_3309, PP_2478, PP_2102, PP_1179, PP_1177, PP_4286, PP_2835, PP_5216, PP_4310, PP_4823, PP_1665, PP_1457, PP_1664, PP_1037, PP_1240, PP_3530, PP_4287, PP_5335, PP_5336, PP_3199